MEint11576Balanced (celawson87/reverseEcology): Succinate dehydrogenase
Organism: an organism or community that the file does not name
4 reactions and 2 genes.

- 2 H+ [cytoplasm] + Menaquinol 8 [cytoplasm] + 0.5 O2 [cytoplasm] -> H2O [cytoplasm] + Menaquinone 8 [cytoplasm] + 2 H+ [extracellular]. cytochrome oxidase bd (menaquinol-8: 2 protons), encoded by kb|g.236129.CDS.146.
- Ubiquinone-8 + FADH2 -> Ubiquinol-8 + FAD in the cytoplasm. succinate dehyrdogenase, encoded by unknown gene and kb|g.236129.CDS.147.
- 2.5 H+ [cytoplasm] + 0.5 O2 [cytoplasm] + Ubiquinol-8 [cytoplasm] -> H2O [cytoplasm] + 2.5 H+ [extracellular] + Ubiquinone-8 [cytoplasm]. cytochrome oxidase bo3 (ubiquinol-8: 2.5 protons), encoded by unknown genes and kb|g.236129.CDS.146 and unknown genes.
- Succinate + FAD -> Fumarate + FADH2 in the cytoplasm. Succinate:(acceptor) oxidoreductase (EC 1.3.99.1), encoded by unknown genes and kb|g.236129.CDS.147.

Genes: kb|g.236129.CDS.146, kb|g.236129.CDS.147